Pathway: Biosynthesis of nucleotide sugars - Pulveribacter suum
KEGG pathway melm01250
Organism: Pulveribacter suum (Prokaryotes > Bacteria > Betaproteobacteria > Pulveribacter)
Genes are placed on KEGG's reference pathway by orthology. The organism may not use every step.
Class: Pathway map

UDP-MurNAc biosynthesis, Fru-6P => UDP-MurNAc (module M00995, complete in this genome)
1. D-Fructose 6-phosphate => D-Glucosamine 6-phosphate. L-Glutamine + D-Fructose 6-phosphate <=> L-Glutamate + D-Glucosamine 6-phosphate (R00768, EC 2.6.1.16). Catalysed by glutamine---fructose-6-phosphate transaminase (isomerizing): glmS (C7H73_14705).
2. D-Glucosamine 6-phosphate => alpha-D-Glucosamine 1-phosphate. alpha-D-Glucosamine 1-phosphate <=> D-Glucosamine 6-phosphate (R02060, EC 5.4.2.10). Catalysed by phosphoglucosamine mutase: C7H73_09635.
3. alpha-D-Glucosamine 1-phosphate => N-Acetyl-alpha-D-glucosamine 1-phosphate. Acetyl-CoA + alpha-D-Glucosamine 1-phosphate <=> CoA + N-Acetyl-alpha-D-glucosamine 1-phosphate (R05332, EC 2.3.1.157). Catalysed by bifunctional UDP-N-acetylglucosamine pyrophosphorylase / glucosamine-1-phosphate N-acetyltransferase: glmU (C7H73_14730).
4. N-Acetyl-alpha-D-glucosamine 1-phosphate => UDP-N-acetyl-alpha-D-glucosamine. UTP + N-Acetyl-alpha-D-glucosamine 1-phosphate <=> Diphosphate + UDP-N-acetyl-alpha-D-glucosamine (R00416, EC 2.7.7.23). Catalysed by bifunctional UDP-N-acetylglucosamine pyrophosphorylase / glucosamine-1-phosphate N-acetyltransferase: glmU.
5. UDP-N-acetyl-alpha-D-glucosamine => UDP-N-acetyl-3-(1-carboxyvinyl)-D-glucosamine. Phosphoenolpyruvate + UDP-N-acetyl-alpha-D-glucosamine <=> UDP-N-acetyl-3-(1-carboxyvinyl)-D-glucosamine + Orthophosphate (R00660, EC 2.5.1.7). Catalysed by UDP-N-acetylglucosamine 1-carboxyvinyltransferase: C7H73_01485.
6. UDP-N-acetyl-3-(1-carboxyvinyl)-D-glucosamine => UDP-N-acetylmuramate. UDP-N-acetylmuramate + NAD+ <=> UDP-N-acetyl-3-(1-carboxyvinyl)-D-glucosamine + NADH + H+ (R03191, EC 1.3.1.98). Catalysed by UDP-N-acetylmuramate dehydrogenase: C7H73_08265. Alternatively: UDP-N-acetylmuramate + NADP+ <=> UDP-N-acetyl-3-(1-carboxyvinyl)-D-glucosamine + NADPH + H+ (R03192, EC 1.3.1.98). Catalysed by UDP-N-acetylmuramate dehydrogenase: C7H73_08265.

CMP-KDO biosynthesis, ribulose-5P => CMP-KDO (module M00063, complete in this genome)
1. D-Ribulose 5-phosphate => D-Arabinose 5-phosphate. D-Arabinose 5-phosphate <=> D-Ribulose 5-phosphate (R01530, EC 5.3.1.13). Catalysed by arabinose-5-phosphate isomerase: C7H73_00680.
2. D-Arabinose 5-phosphate => 3-Deoxy-D-manno-octulosonate 8-phosphate. 3-Deoxy-D-manno-octulosonate 8-phosphate + Orthophosphate <=> Phosphoenolpyruvate + D-Arabinose 5-phosphate + H2O (R03254, EC 2.5.1.55). Catalysed by 2-dehydro-3-deoxyphosphooctonate aldolase (KDO 8-P synthase): C7H73_13175.
3. 3-Deoxy-D-manno-octulosonate 8-phosphate => 3-Deoxy-D-manno-octulosonate. 3-Deoxy-D-manno-octulosonate 8-phosphate + H2O <=> 3-Deoxy-D-manno-octulosonate + Orthophosphate (R03350, EC 3.1.3.45). Catalysed by 3-deoxy-D-manno-octulosonate 8-phosphate phosphatase (KDO 8-P phosphatase): C7H73_00685.
4. 3-Deoxy-D-manno-octulosonate => CMP-3-deoxy-D-manno-octulosonate. CTP + 3-Deoxy-D-manno-octulosonate <=> Diphosphate + CMP-3-deoxy-D-manno-octulosonate (R03351, EC 2.7.7.38). Catalysed by 3-deoxy-manno-octulosonate cytidylyltransferase (CMP-KDO synthetase): C7H73_10585.

dTDP-L-Rha biosynthesis, Glc-1P => dTDP-L-Rha (module M00793, complete in this genome)
1. D-Glucose 1-phosphate => dTDP-glucose. dTTP + D-Glucose 1-phosphate <=> Diphosphate + dTDP-glucose (R02328, EC 2.7.7.24). Catalysed by glucose-1-phosphate thymidylyltransferase: rfbA (C7H73_15095).
2. dTDP-glucose => dTDP-4-oxo-6-deoxy-D-glucose. dTDP-glucose <=> dTDP-4-oxo-6-deoxy-D-glucose + H2O (R06513, EC 4.2.1.46). Catalysed by dTDP-glucose 4,6-dehydratase: rfbB (C7H73_15105).
3. dTDP-4-oxo-6-deoxy-D-glucose <=> dTDP-4-dehydro-beta-L-rhamnose (R06514, EC 5.1.3.13). Catalysed by dTDP-4-dehydrorhamnose 3,5-epimerase: rfbC (C7H73_15090).
4. dTDP-4-dehydro-beta-L-rhamnose => dTDP-L-rhamnose. dTDP-L-rhamnose + NADP+ <=> dTDP-4-dehydro-beta-L-rhamnose + NADPH + H+ (R02777, EC 1.1.1.133). Catalysed by dTDP-4-dehydrorhamnose reductase: C7H73_15100.

UDP-MurNAc biosynthesis, anhMurNAc => UDP-MurNAc (module M00996, complete in this genome)
1. 1,6-Anhydro-N-acetyl-beta-muramate => N-Acetylmuramic acid 6-phosphate. ATP + 1,6-Anhydro-N-acetyl-beta-muramate + H2O <=> ADP + N-Acetylmuramic acid 6-phosphate (R12755, EC 2.7.1.170). Catalysed by anhydro-N-acetylmuramic acid kinase: C7H73_14755.
2. N-Acetylmuramic acid 6-phosphate => N-Acetylmuramate. N-Acetylmuramic acid 6-phosphate + H2O <=> N-Acetylmuramate + Orthophosphate (R11785, EC 3.1.3.105). Catalysed by N-acetyl-D-muramate 6-phosphate phosphatase: C7H73_09960.
3. N-Acetylmuramate => N-Acetylmuramic acid alpha-1-phosphate. N-Acetylmuramate + ATP <=> N-Acetylmuramic acid alpha-1-phosphate + ADP (R11024, EC 2.7.1.221). Catalysed by N-acetylmuramate 1-kinase: C7H73_00780.
4. N-Acetylmuramic acid alpha-1-phosphate => UDP-N-acetylmuramate. N-Acetylmuramic acid alpha-1-phosphate + UTP <=> UDP-N-acetylmuramate + Diphosphate (R11025, EC 2.7.7.99). Catalysed by N-acetyl-alpha-D-muramate 1-phosphate uridylyltransferase: C7H73_01055.

UDP-Glc biosynthesis, Glc => UDP-Glc (module M00549, partly present)
1. alpha-D-Glucose => alpha-D-Glucose 6-phosphate. ATP + alpha-D-Glucose <=> ADP + alpha-D-Glucose 6-phosphate (R01786, EC 2.7.1.2). Catalysed by glucokinase: C7H73_03510.
2. alpha-D-Glucose 6-phosphate => D-Glucose 1-phosphate. Reaction R00959. No gene is listed for this step.
3. D-Glucose 1-phosphate => UDP-glucose. UTP + D-Glucose 1-phosphate <=> Diphosphate + UDP-glucose (R00289, EC 2.7.7.9). Catalysed by UTP--glucose-1-phosphate uridylyltransferase: galU (C7H73_12070).

GDP-DDmanHep biosynthesis, sedoheptulose-7P => GDP-DDmanHep (module M01028, partly present)
1. Sedoheptulose 7-phosphate <=> D-glycero-alpha-D-manno-Heptose 7-phosphate (R09769, EC 5.3.1.28). Catalysed by D-sedoheptulose 7-phosphate isomerase: C7H73_00420.
2. D-glycero-alpha-D-manno-Heptose 7-phosphate => D-glycero-alpha-D-manno-Heptose 1,7-bisphosphate. Reaction R09770. No gene is listed for this step.
3. D-glycero-alpha-D-manno-Heptose 1,7-bisphosphate => D-glycero-alpha-D-manno-Heptose 1-phosphate. D-glycero-alpha-D-manno-Heptose 1,7-bisphosphate + H2O <=> D-glycero-alpha-D-manno-Heptose 1-phosphate + Orthophosphate (R09771, EC 3.1.3.83). Catalysed by D-glycero-D-manno-heptose 1,7-bisphosphate phosphatase: C7H73_15135.
4. D-glycero-alpha-D-manno-Heptose 1-phosphate => GDP-D-glycero-alpha-D-manno-heptose. Reaction R09772. No gene is listed for this step.

Further reactions
- Sedoheptulose 7-phosphate <=> D-glycero-beta-D-manno-Heptose 7-phosphate (R05645, EC 5.3.1.28). Catalysed by D-sedoheptulose 7-phosphate isomerase: C7H73_00420.
- D-glycero-beta-D-manno-Heptose 1,7-bisphosphate => D-glycero-beta-D-manno-Heptose 1-phosphate. D-glycero-beta-D-manno-Heptose 1,7-bisphosphate + H2O <=> D-glycero-beta-D-manno-Heptose 1-phosphate + Orthophosphate (R05647, EC 3.1.3.82). Catalysed by D-glycero-D-manno-heptose 1,7-bisphosphate phosphatase: C7H73_15135.
- CDP-4-dehydro-6-deoxy-D-glucose => CDP-4-dehydro-3,6-dideoxy-D-glucose. CDP-4-dehydro-3,6-dideoxy-D-glucose + NAD+ + H2O <=> CDP-4-dehydro-6-deoxy-D-glucose + NADH + H+ (R03391, EC 1.17.1.1). Catalysed by CDP-4-dehydro-6-deoxyglucose reductase, E3: C7H73_06470.
- CDP-4-dehydro-6-deoxy-D-glucose => CDP-4-dehydro-3,6-dideoxy-D-glucose. CDP-4-dehydro-3,6-dideoxy-D-glucose + NADP+ + H2O <=> CDP-4-dehydro-6-deoxy-D-glucose + NADPH + H+ (R03392, EC 1.17.1.1). Catalysed by CDP-4-dehydro-6-deoxyglucose reductase, E3: C7H73_06470.
- D-Mannose 6-phosphate <=> D-Mannose 1-phosphate (R01818, EC 5.4.2.8). Catalysed by phosphomannomutase: C7H73_09235.
- UDP-glucose => UDP-glucuronate. UDP-glucose + H2O + 2 NAD+ <=> UDP-glucuronate + 2 NADH + 2 H+ (R00286, EC 1.1.1.22). Catalysed by UDPglucose 6-dehydrogenase: C7H73_05965.
- D-Glucose 1-phosphate => ADP-glucose. ATP + D-Glucose 1-phosphate <=> Diphosphate + ADP-glucose (R00948, EC 2.7.7.27). Catalysed by glucose-1-phosphate adenylyltransferase: C7H73_09335.
- alpha-D-Glucose 6-phosphate <=> D-Fructose 6-phosphate (R13199, EC 5.3.1.9). Catalysed by glucose-6-phosphate isomerase: C7H73_14410.
- N-Acetyl-D-glucosamine => N-Acetyl-alpha-D-glucosamine 1-phosphate. N-Acetyl-D-glucosamine + ATP <=> N-Acetyl-alpha-D-glucosamine 1-phosphate + ADP (R08968, EC 2.7.1.162, 2.7.1.-). Catalysed by N-acetylmuramate 1-kinase: C7H73_00780.

Modules complete in this genome
- CMP-KDO biosynthesis, ribulose-5P => CMP-KDO (M00063)
- dTDP-L-Rha biosynthesis, Glc-1P => dTDP-L-Rha (M00793)
- UDP-GlcNAc biosynthesis, prokaryotes, Fru-6P => UDP-GlcNAc (M00909)
- UDP-MurNAc biosynthesis, Fru-6P => UDP-MurNAc (M00995)
- UDP-MurNAc biosynthesis, anhMurNAc => UDP-MurNAc (M00996)
